Generated by homology with MetaCyc database (JunGeng/Microbiota-D3): glycolysis III (from glucose)
Organism: Collinsella aerofaciens ATCC 25986
10 reactions and 12 genes.

1. glucokinase;alpha-D-glucopyranose 6-kinase;ATP:D-glucose 6-phosphotransferase;hexokinase (GLUCOKIN-RXN), EC 2.7.1.1, 2.7.1.2
   ATP + D-Glucose -> ADP + D-glucose-6-phosphate + H+  (system)
   Genes: GXM19_RS00285 [WP_006236155.1] or GXM19_RS06710 [WP_040359777.1]

2. phosphohexose isomerase;phosphoglucose isomerase;glucose-6-phosphate isomerase;Glucose-6-phosphate isomerase;glucose 6-phosphate isomerase (PGLUCISOM-RXN), EC 5.3.1.9
   D-glucose-6-phosphate <-> beta-D-fructofuranose 6-phosphate  (system)
   Genes: pgi [WP_006234371.1]

3. 6-phosphofructokinase;6-phosphofructose kinase (6PFRUCTPHOS-RXN), EC 2.7.1.11
   ATP + beta-D-fructofuranose 6-phosphate -> ADP + beta-D-fructose 1,6-bisphosphate + H+  (system)
   Genes: GXM19_RS02365 [WP_006233968.1] or GXM19_RS06100 [WP_006234882.1]

4. fructose-bisphosphate aldolase;fructose-1,6-bisphosphate aldolase;D-fructose-1,6-bisphosphate D-glyceraldehyde-3-phosphate-lyase (glycerone-phosphate-forming);fructose bisphosphate aldolase;D-fructose 1,6-bisphosphate aldolase (F16ALDOLASE-RXN), EC 4.1.2.13
   beta-D-fructose 1,6-bisphosphate <-> glycerone phosphate + D-glyceraldehyde 3-phosphate  (system)
   Genes: fba [WP_006234429.1]

5. triose phosphate isomerase;D-glyceraldehyde-3-phosphate aldose-ketose-isomerase;triosephosphate isomerase;triose-phosphate isomerase (TRIOSEPISOMERIZATION-RXN), EC 5.3.1.1
   D-glyceraldehyde 3-phosphate <-> glycerone phosphate  (system)
   Genes: tpiA [WP_006236147.1] or GXM19_RS00310 [WP_006236149.1]

6. glyceraldehyde-3-phosphate dehydrogenase;NAD-dependent glyceraldehyde-3-phosphate dehydrogenase;NAD+-dependent glyceraldehyde-3-phosphate dehydrogenase;glyceraldehyde 3-phosphate dehydrogenase (GAPOXNPHOSPHN-RXN), EC 1.2.1.12
   D-glyceraldehyde 3-phosphate + NAD+ + phosphate <-> 3-phospho-D-glyceroyl-phosphate + NADH + H+  (system)
   Genes: gap [WP_006236151.1]

7. phosphoglycerate kinase;3-phosphoglycerate kinase (PHOSGLYPHOS-RXN), EC 2.7.2.3
   ATP + 3-phospho-D-glycerate <-> ADP + 3-phospho-D-glyceroyl-phosphate  (system)
   Genes: GXM19_RS00310 [WP_006236149.1]

8. 2,3-bisphosphoglycerate-independent phosphoglycerate mutase;2,3-bisphosphoglycerate-dependent phosphoglycerate mutase;cofactor-independent phosphoglycerate mutase (3PGAREARR-RXN), EC 5.4.2.12
   2-phospho-D-glycerate <-> 3-phospho-D-glycerate  (system)
   Genes: gpmI [WP_006236146.1]

9. enolase;phosphoglycerate enolase;phosphopyruvate hydratase (2PGADEHYDRAT-RXN), EC 4.2.1.11
   2-phospho-D-glycerate <-> phosphoenolpyruvate + H2O  (system)
   Genes: eno [WP_006235898.1]

10. pyruvate kinase (PEPDEPHOS-RXN), EC 2.7.1.40
   ADP + phosphoenolpyruvate + H+ -> ATP + pyruvate  (system)
   Genes: pyk [WP_006235103.1]

Genes: GXM19_RS00285, GXM19_RS06710, gap, fba, GXM19_RS02365, GXM19_RS06100, gpmI, eno, tpiA, GXM19_RS00310, pgi, pyk